A KEGG organism pathway
Organism: Staphylococcus simiae (Prokaryotes > Bacteria > Bacilli > Staphylococcus)
Projected from a reference pathway through KEGG orthologs, so not all of it need apply to this organism.

## Reaction sequence 1
Step 1: beta-D-Glucose 6-phosphate => D-Glucono-1,5-lactone 6-phosphate. beta-D-Glucose 6-phosphate + NADP+ <=> D-Glucono-1,5-lactone 6-phosphate + NADPH + H+ (R02736, EC 1.1.1.363, 1.1.1.49). Catalysed by glucose-6-phosphate 1-dehydrogenase: zwf (SAMEA4384339_1395). Alternatively: beta-D-Glucose 6-phosphate + NAD+ <=> D-Glucono-1,5-lactone 6-phosphate + NADH + H+ (R10907, EC 1.1.1.363). Catalysed by glucose-6-phosphate 1-dehydrogenase: zwf.
Step 2: D-Glucono-1,5-lactone 6-phosphate => 6-Phospho-D-gluconate. D-Glucono-1,5-lactone 6-phosphate + H2O <=> 6-Phospho-D-gluconate (R02035, EC 3.1.1.31). Catalysed by 6-phosphogluconolactonase: SAMEA4384339_1842.
Step 3: 6-Phospho-D-gluconate => D-Ribulose 5-phosphate. 6-Phospho-D-gluconate + NADP+ <=> D-Ribulose 5-phosphate + CO2 + NADPH + H+ (R01528, EC 1.1.1.44). Catalysed by 6-phosphogluconate dehydrogenase: gnd_2 (SAMEA4384339_1402). Alternatively: 6-Phospho-D-gluconate + NAD+ <=> D-Ribulose 5-phosphate + CO2 + NADH + H+ (R10221, EC 1.1.1.343). Catalysed by 6-phosphogluconate dehydrogenase: gnd_2.
Step 4: D-Ribulose 5-phosphate <=> D-Xylulose 5-phosphate (R01529, EC 5.1.3.1). Catalysed by ribulose-phosphate 3-epimerase: alsE (SAMEA4384339_0106), cfxE (SAMEA4384339_1108).
Step 5: From the product of step 3: D-Ribulose 5-phosphate <=> D-Ribose 5-phosphate. D-Ribose 5-phosphate <=> D-Ribulose 5-phosphate (R01056, EC 5.3.1.6). Catalysed by ribose 5-phosphate isomerase A: rpi (SAMEA4384339_2167); ribose 5-phosphate isomerase B: rpiB_1 (SAMEA4384339_0063), rpiB_2 (SAMEA4384339_0107).
Step 6: D-Ribose 5-phosphate + D-Xylulose 5-phosphate <=> Sedoheptulose 7-phosphate + D-Glyceraldehyde 3-phosphate. Sedoheptulose 7-phosphate + D-Glyceraldehyde 3-phosphate <=> D-Ribose 5-phosphate + D-Xylulose 5-phosphate (R01641, EC 2.2.1.1). Catalysed by transketolase: tkt (SAMEA4384339_1241).
Step 7: Sedoheptulose 7-phosphate + D-Glyceraldehyde 3-phosphate <=> D-Erythrose 4-phosphate + D-Fructose 6-phosphate (R08575, EC 2.2.1.2). Catalysed by transaldolase: tal (SAMEA4384339_1660).
Step 8: D-Erythrose 4-phosphate + D-Xylulose 5-phosphate <=> D-Fructose 6-phosphate + D-Glyceraldehyde 3-phosphate. D-Fructose 6-phosphate + D-Glyceraldehyde 3-phosphate <=> D-Erythrose 4-phosphate + D-Xylulose 5-phosphate (R01067, EC 2.2.1.1). Catalysed by transketolase: tkt.
Step 9: D-Fructose 6-phosphate <=> alpha-D-Glucose 6-phosphate. alpha-D-Glucose 6-phosphate <=> D-Fructose 6-phosphate (R13199, EC 5.3.1.9). Catalysed by glucose-6-phosphate isomerase: pgi (SAMEA4384339_0819).
Step 10: alpha-D-Glucose 6-phosphate <=> beta-D-Glucose 6-phosphate (R02739, EC 5.3.1.9). Catalysed by glucose-6-phosphate isomerase: pgi.

## Reaction sequence 2
Step 1: alpha-D-Glucose => alpha-D-Glucose 6-phosphate. ATP + alpha-D-Glucose <=> ADP + alpha-D-Glucose 6-phosphate (R01786, EC 2.7.1.2). Catalysed by glucokinase: glcK (SAMEA4384339_1438).
Step 2: alpha-D-Glucose 6-phosphate <=> D-Fructose 6-phosphate. Reaction R13199 (pgi), as in step 9 of reaction sequence 1.
Step 3: D-Fructose 6-phosphate => D-Fructose 1,6-bisphosphate. ATP + D-Fructose 6-phosphate <=> ADP + D-Fructose 1,6-bisphosphate (R00756, EC 2.7.1.11). Catalysed by 6-phosphofructokinase 1: pfkA (SAMEA4384339_1581).
Step 4: D-Fructose 1,6-bisphosphate <=> Glycerone phosphate + D-Glyceraldehyde 3-phosphate (R01068, EC 4.1.2.13). Catalysed by fructose-bisphosphate aldolase, class I: fda (SAMEA4384339_2409); fructose-bisphosphate aldolase, class II: fba (SAMEA4384339_1960).
Step 5: Glycerone phosphate <=> D-Glyceraldehyde 3-phosphate. D-Glyceraldehyde 3-phosphate <=> Glycerone phosphate (R01015, EC 5.3.1.1). Catalysed by triosephosphate isomerase (TIM): tpiA (SAMEA4384339_0730).
Step 6: D-Glyceraldehyde 3-phosphate <=> 3-Phospho-D-glyceroyl phosphate. D-Glyceraldehyde 3-phosphate + Orthophosphate + NAD+ <=> 3-Phospho-D-glyceroyl phosphate + NADH + H+ (R01061, EC 1.2.1.12, 1.2.1.59). Catalysed by glyceraldehyde 3-phosphate dehydrogenase (phosphorylating): gap (SAMEA4384339_0728); glyceraldehyde-3-phosphate dehydrogenase (NAD(P)+) (phosphorylating): gapA2 (SAMEA4384339_1570). Alternatively: D-Glyceraldehyde 3-phosphate + Orthophosphate + NADP+ <=> 3-Phospho-D-glyceroyl phosphate + NADPH + H+ (R01063, EC 1.2.1.59). Catalysed by glyceraldehyde-3-phosphate dehydrogenase (NAD(P)+) (phosphorylating): gapA2.
Step 7: 3-Phospho-D-glyceroyl phosphate <=> 3-Phospho-D-glycerate. ATP + 3-Phospho-D-glycerate <=> ADP + 3-Phospho-D-glyceroyl phosphate (R01512, EC 2.7.2.3). Catalysed by phosphoglycerate kinase: pgk (SAMEA4384339_0729).
Step 8: 3-Phospho-D-glycerate <=> 2-Phospho-D-glycerate. 2-Phospho-D-glycerate <=> 3-Phospho-D-glycerate (R01518, EC 5.4.2.11, 5.4.2.12). Catalysed by 2,3-bisphosphoglycerate-dependent phosphoglycerate mutase: cobC_1 (SAMEA4384339_0331), pgm_2 (SAMEA4384339_2251); 2,3-bisphosphoglycerate-independent phosphoglycerate mutase: pgm_1 (SAMEA4384339_0731).
Step 9: 2-Phospho-D-glycerate <=> Phosphoenolpyruvate. 2-Phospho-D-glycerate <=> Phosphoenolpyruvate + H2O (R00658, EC 4.2.1.11). Catalysed by enolase 1/2/3: eno (SAMEA4384339_0732).
Step 10: Phosphoenolpyruvate => Pyruvate. ATP + Pyruvate <=> ADP + Phosphoenolpyruvate (R00200, EC 2.7.1.40). Catalysed by pyruvate kinase: pykA (SAMEA4384339_1580).

## Reaction sequence 3
Step 1: Acetyl-CoA + Oxaloacetate <=> Citrate. Citrate + CoA <=> Acetyl-CoA + H2O + Oxaloacetate (R00351, EC 2.3.3.1, 2.3.3.5). Catalysed by citrate synthase: citZ (SAMEA4384339_1578).
Step 2: Citrate => Isocitrate. Citrate <=> cis-Aconitate + H2O (R01325, EC 4.2.1.3). Catalysed by aconitate hydratase: citB (SAMEA4384339_1248). Then: Isocitrate <=> cis-Aconitate + H2O (R01900, EC 4.2.1.3). Catalysed by aconitate hydratase: citB. Alternatively: Citrate <=> Isocitrate (R01324, EC 4.2.1.3). Catalysed by aconitate hydratase: citB.
Step 3: Isocitrate => 2-Oxoglutarate. Isocitrate + NADP+ <=> Oxalosuccinate + NADPH + H+ (R01899, EC 1.1.1.42). Catalysed by isocitrate dehydrogenase: citC (SAMEA4384339_1577). Then: Oxalosuccinate <=> 2-Oxoglutarate + CO2 (R00268, EC 1.1.1.42). Catalysed by isocitrate dehydrogenase: citC. Alternatively: Isocitrate + NADP+ <=> 2-Oxoglutarate + CO2 + NADPH + H+ (R00267, EC 1.1.1.42). Catalysed by isocitrate dehydrogenase: citC.
Step 4: 2-Oxoglutarate + Enzyme N6-(lipoyl)lysine => [Dihydrolipoyllysine-residue succinyltransferase] S-succinyldihydrolipoyllysine. 2-Oxoglutarate + Thiamin diphosphate <=> 3-Carboxy-1-hydroxypropyl-ThPP + CO2 (R00621, EC 1.2.4.2). Catalysed by 2-oxoglutarate dehydrogenase E1 component: odhA (SAMEA4384339_1313). Then: 3-Carboxy-1-hydroxypropyl-ThPP + Enzyme N6-(lipoyl)lysine <=> [Dihydrolipoyllysine-residue succinyltransferase] S-succinyldihydrolipoyllysine + Thiamin diphosphate (R03316, EC 1.2.4.2). Catalysed by 2-oxoglutarate dehydrogenase E1 component: odhA. Alternatively: 2-Oxoglutarate + Enzyme N6-(lipoyl)lysine <=> [Dihydrolipoyllysine-residue succinyltransferase] S-succinyldihydrolipoyllysine + CO2 (R01700, EC 1.2.4.2). Catalysed by 2-oxoglutarate dehydrogenase E1 component: odhA.
Step 5: [Dihydrolipoyllysine-residue succinyltransferase] S-succinyldihydrolipoyllysine => Succinyl-CoA + Enzyme N6-(dihydrolipoyl)lysine. Succinyl-CoA + Enzyme N6-(dihydrolipoyl)lysine <=> CoA + [Dihydrolipoyllysine-residue succinyltransferase] S-succinyldihydrolipoyllysine (R02570, EC 2.3.1.61). Catalysed by 2-oxoglutarate dehydrogenase E2 component (dihydrolipoamide succinyltransferase): odhB (SAMEA4384339_1312).
Step 6: Enzyme N6-(dihydrolipoyl)lysine => Enzyme N6-(lipoyl)lysine. Enzyme N6-(dihydrolipoyl)lysine + NAD+ <=> Enzyme N6-(lipoyl)lysine + NADH + H+ (R07618, EC 1.8.1.4). Catalysed by dihydrolipoyl dehydrogenase: pdhD (SAMEA4384339_1008), SAMEA4384339_1410.
Alternative to steps 4-5: 2-Oxoglutarate <=> Succinyl-CoA. 2 Reduced ferredoxin + Succinyl-CoA + CO2 + 2 H+ <=> 2 Oxidized ferredoxin + 2-Oxoglutarate + CoA (R01197, EC 1.2.7.11, 1.2.7.3). Catalysed by 2-oxoglutarate/2-oxoacid ferredoxin oxidoreductase subunit alpha: SAMEA4384339_1174; 2-oxoglutarate/2-oxoacid ferredoxin oxidoreductase subunit beta: porB (SAMEA4384339_1175).
Step 7: Succinyl-CoA <=> Succinate. ATP + Succinate + CoA <=> ADP + Orthophosphate + Succinyl-CoA (R00405, EC 6.2.1.5). Catalysed by succinyl-CoA synthetase alpha subunit: sucD (SAMEA4384339_1132); succinyl-CoA synthetase beta subunit: sucC (SAMEA4384339_1131).
Step 8: Succinate <=> Fumarate. Quinone + Succinate <=> Hydroquinone + Fumarate (R02164, EC 1.3.5.1). Catalysed by succinate dehydrogenase flavoprotein subunit: sdhA_1 (SAMEA4384339_1053); succinate dehydrogenase iron-sulfur subunit: frdB (SAMEA4384339_1054); succinate dehydrogenase cytochrome b subunit: sdhC (SAMEA4384339_1052).
Step 9: Fumarate <=> (S)-Malate. (S)-Malate <=> Fumarate + H2O (R01082, EC 4.2.1.2). Catalysed by fumarate hydratase, class II: citG (SAMEA4384339_1738).
Step 10: (S)-Malate => Oxaloacetate. (S)-Malate + Quinone <=> Oxaloacetate + Hydroquinone (R00361, EC 1.1.5.4). Catalysed by malate dehydrogenase (quinone): mqo1 (SAMEA4384339_2201), mqo2 (SAMEA4384339_2413).

## Reaction sequence 4
Step 1: D-Ribulose 5-phosphate + Formaldehyde <=> D-arabino-Hex-3-ulose 6-phosphate (R05338, EC 4.1.2.43). Catalysed by 3-hexulose-6-phosphate synthase: SAMEA4384339_0522.
Step 2: D-arabino-Hex-3-ulose 6-phosphate <=> D-Fructose 6-phosphate (R05339, EC 5.3.1.27). Catalysed by 6-phospho-3-hexuloisomerase: hxlB (SAMEA4384339_0523).
Step 3: D-Fructose 6-phosphate => D-Fructose 1,6-bisphosphate. Reaction R00756 (pfkA), as in step 3 of reaction sequence 2.
Step 4: D-Fructose 1,6-bisphosphate <=> D-Glyceraldehyde 3-phosphate. Reaction R01068 (fda, fba), as in step 4 of reaction sequence 2.

## Reaction sequence 5
Step 1: Glycine + Lipoylprotein <=> [Protein]-S8-aminomethyldihydrolipoyllysine + CO2 (R03425, EC 1.4.4.2). Catalysed by glycine cleavage system P protein (glycine dehydrogenase) subunit 1: gcvPA (SAMEA4384339_1427); glycine cleavage system P protein (glycine dehydrogenase) subunit 2: gcvPB (SAMEA4384339_1426).
Step 2: [Protein]-S8-aminomethyldihydrolipoyllysine + Tetrahydrofolate <=> Dihydrolipoylprotein + 5,10-Methylenetetrahydrofolate + Ammonia (R04125, EC 2.1.2.10). Catalysed by glycine cleavage system T protein (aminomethyltransferase): gcvT (SAMEA4384339_1428).
Step 3: Dihydrolipoylprotein => Lipoylprotein. Dihydrolipoylprotein + NAD+ <=> Lipoylprotein + NADH + H+ (R03815, EC 1.8.1.4). Catalysed by dihydrolipoyl dehydrogenase: pdhD, SAMEA4384339_1410.
Step 4: From the substrate of step 2: Glycine + Tetrahydrofolate => Ammonia + 5,10-Methylenetetrahydrofolate. Glycine + Tetrahydrofolate + NAD+ <=> 5,10-Methylenetetrahydrofolate + Ammonia + CO2 + NADH + H+ (R01221, EC 1.4.1.27). Catalysed by glycine cleavage system P protein (glycine dehydrogenase) subunit 1: gcvPA; glycine cleavage system P protein (glycine dehydrogenase) subunit 2: gcvPB; dihydrolipoyl dehydrogenase: pdhD, SAMEA4384339_1410; glycine cleavage system T protein (aminomethyltransferase): gcvT; glycine cleavage system H protein: gcvH_2 (SAMEA4384339_0763).

## Reaction sequence 6
Step 1: L-Serine => O-Acetyl-L-serine. L-Serine + Acetyl-CoA <=> O-Acetyl-L-serine + CoA (R00586, EC 2.3.1.30). Catalysed by serine O-acetyltransferase: cysE (SAMEA4384339_0473).
Step 2: O-Acetyl-L-serine + Hydrogen sulfide => L-Cysteine. O-Acetyl-L-serine + Hydrogen sulfide <=> L-Cysteine + Acetate (R00897, EC 2.5.1.47). Catalysed by cysteine synthase: cysK (SAMEA4384339_0439).

## Reaction sequence 7
Step 1: Acetyl-CoA <=> Acetyl phosphate. Acetyl-CoA + Orthophosphate <=> CoA + Acetyl phosphate (R00230, EC 2.3.1.8). Catalysed by phosphate acetyltransferase: pta (SAMEA4384339_0536).
Step 2: Acetyl phosphate <=> Acetate. ATP + Acetate <=> ADP + Acetyl phosphate (R00315, EC 2.7.2.1). Catalysed by acetate kinase: ackA (SAMEA4384339_1593).

## Further reactions
Acetyl-CoA => Malonyl-CoA. ATP + Acetyl-CoA + HCO3- <=> ADP + Orthophosphate + Malonyl-CoA (R00742, EC 6.4.1.2). Catalysed by acetyl-CoA carboxylase, biotin carboxylase subunit: cfiB_2 (SAMEA4384339_1418), accC (SAMEA4384339_1493); acetyl-CoA carboxylase carboxyl transferase subunit alpha: accA (SAMEA4384339_1582); acetyl-CoA carboxylase carboxyl transferase subunit beta: accD (SAMEA4384339_1583); acetyl-CoA carboxylase biotin carboxyl carrier protein: accB_1 (SAMEA4384339_1419), accB_2 (SAMEA4384339_1494).
(S)-3-Hydroxybutanoyl-CoA <=> Acetoacetyl-CoA. (S)-3-Hydroxybutanoyl-CoA + NAD+ <=> Acetoacetyl-CoA + NADH + H+ (R01975, EC 1.1.1.35). Catalysed by 3-hydroxyacyl-CoA dehydrogenase: SAMEA4384339_0169.
Acetoacetyl-CoA <=> Acetyl-CoA. 2 Acetyl-CoA <=> CoA + Acetoacetyl-CoA (R00238, EC 2.3.1.9). Catalysed by acetyl-CoA C-acetyltransferase: 3-ketoacyl-CoA thiolase (SAMEA4384339_0311).
Acetyl-CoA <=> Pyruvate. 2 Reduced ferredoxin + Acetyl-CoA + CO2 + 2 H+ <=> 2 Oxidized ferredoxin + Pyruvate + CoA (R01196, EC 1.2.7.11). Catalysed by 2-oxoglutarate/2-oxoacid ferredoxin oxidoreductase subunit alpha: SAMEA4384339_1174; 2-oxoglutarate/2-oxoacid ferredoxin oxidoreductase subunit beta: porB.
D-Erythrose 4-phosphate + Glycerone phosphate => Sedoheptulose 1,7-bisphosphate. Sedoheptulose 1,7-bisphosphate <=> Glycerone phosphate + D-Erythrose 4-phosphate (R01829, EC 4.1.2.13). Catalysed by fructose-bisphosphate aldolase, class I: fda; fructose-bisphosphate aldolase, class II: fba.
Pyruvate => Oxaloacetate. ATP + Pyruvate + HCO3- <=> ADP + Orthophosphate + Oxaloacetate (R00344, EC 6.4.1.1). Catalysed by pyruvate carboxylase: cfiB_1 (SAMEA4384339_1026).
Hydrogen peroxide => Oxygen. 2 Hydrogen peroxide <=> Oxygen + 2 H2O (R00009, EC 1.11.1.6). Catalysed by catalase: katA (SAMEA4384339_1231).
Glycine => L-Serine. 5,10-Methylenetetrahydrofolate + Glycine + H2O <=> Tetrahydrofolate + L-Serine (R00945, EC 2.1.2.1). Catalysed by glycine hydroxymethyltransferase: glyA (SAMEA4384339_1948).
(S)-Malate <=> Pyruvate. (S)-Malate + NAD+ <=> Pyruvate + CO2 + NADH + H+ (R00214, EC 1.1.1.38). Catalysed by malate dehydrogenase (oxaloacetate-decarboxylating): maeB (SAMEA4384339_1584).
Acetate => Acetyl-CoA. ATP + Acetate + CoA <=> AMP + Diphosphate + Acetyl-CoA (R00235, EC 6.2.1.1). Catalysed by acetyl-CoA synthetase: acsA (SAMEA4384339_1616), bclA (SAMEA4384339_2414).
Formate + Tetrahydrofolate => 10-Formyltetrahydrofolate. Tetrahydrofolate + Formate + ATP <=> ADP + Orthophosphate + 10-Formyltetrahydrofolate (R00943, EC 6.3.4.3). Catalysed by formate--tetrahydrofolate ligase: fhs (SAMEA4384339_1615).
10-Formyltetrahydrofolate => 5,10-Methenyltetrahydrofolate. 5,10-Methenyltetrahydrofolate + H2O <=> 10-Formyltetrahydrofolate + H+ (R01655, EC 3.5.4.9). Catalysed by methylenetetrahydrofolate dehydrogenase (NADP+) / methenyltetrahydrofolate cyclohydrolase: folD (SAMEA4384339_0975).
5,10-Methenyltetrahydrofolate => 5,10-Methylenetetrahydrofolate. 5,10-Methylenetetrahydrofolate + NADP+ <=> 5,10-Methenyltetrahydrofolate + NADPH (R01220, EC 1.5.1.5). Catalysed by methylenetetrahydrofolate dehydrogenase (NADP+) / methenyltetrahydrofolate cyclohydrolase: folD.
Oxaloacetate => Phosphoenolpyruvate. ATP + Oxaloacetate <=> ADP + Phosphoenolpyruvate + CO2 (R00341, EC 4.1.1.49). Catalysed by phosphoenolpyruvate carboxykinase (ATP): pckA (SAMEA4384339_1668).
3-Phospho-D-glycerate => 3-Phosphonooxypyruvate. 3-Phospho-D-glycerate + NAD+ <=> 3-Phosphonooxypyruvate + NADH + H+ (R01513, EC 1.1.1.95). Catalysed by D-3-phosphoglycerate dehydrogenase / 2-oxoglutarate reductase: serA (SAMEA4384339_1605).
D-Ribose 5-phosphate <=> 5-Phospho-alpha-D-ribose 1-diphosphate. ATP + D-Ribose 5-phosphate <=> AMP + 5-Phospho-alpha-D-ribose 1-diphosphate (R01049, EC 2.7.6.1). Catalysed by ribose-phosphate pyrophosphokinase: prs (SAMEA4384339_0426).
(Z)-But-2-ene-1,2,3-tricarboxylate <=> (2S,3R)-3-Hydroxybutane-1,2,3-tricarboxylate. (2S,3R)-3-Hydroxybutane-1,2,3-tricarboxylate <=> (Z)-But-2-ene-1,2,3-tricarboxylate + H2O (R04425, EC 4.2.1.99). Catalysed by aconitate hydratase A / 2-methylisocitrate dehydratase: citB.
Pyruvate => Acetyl-CoA. Pyruvate + CoA + NAD+ <=> Acetyl-CoA + CO2 + NADH + H+ (R00209, EC 1.2.1.104). Catalysed by pyruvate dehydrogenase E1 component subunit alpha: pdhA (SAMEA4384339_1005); pyruvate dehydrogenase E1 component subunit beta: pdhB (SAMEA4384339_1006); dihydrolipoyl dehydrogenase: pdhD, SAMEA4384339_1410; pyruvate dehydrogenase E2 component (dihydrolipoyllysine-residue acetyltransferase): pdhC (SAMEA4384339_1007).
2-Oxoglutarate => Succinyl-CoA. 2-Oxoglutarate + CoA + NAD+ <=> Succinyl-CoA + CO2 + NADH + H+ (R08549, EC 1.2.1.105). Catalysed by 2-oxoglutarate dehydrogenase E1 component: odhA; dihydrolipoyl dehydrogenase: pdhD, SAMEA4384339_1410; 2-oxoglutarate dehydrogenase E2 component (dihydrolipoamide succinyltransferase): odhB.
alpha-D-Glucose 6-phosphate <=> beta-D-Fructose 6-phosphate (R02740, EC 5.3.1.9). Catalysed by glucose-6-phosphate isomerase: pgi.
L-Serine => Ammonia + Pyruvate. L-Serine <=> Pyruvate + Ammonia (R00220, EC 4.3.1.17, 4.3.1.19). Catalysed by L-serine dehydratase: sdhA_2 (SAMEA4384339_2331), sdhB (SAMEA4384339_2332); threonine dehydratase: tdcB (SAMEA4384339_0161), ilvA (SAMEA4384339_1896).
Ammonia => Carbamoyl phosphate. ATP + Ammonia + HCO3- <=> ADP + Carbamoyl phosphate + H2O (R00150, EC 2.7.2.2). Catalysed by carbamate kinase: arcC1 (SAMEA4384339_0074), arcC (SAMEA4384339_0266).
Formate => CO2. Formate + NAD+ <=> H+ + CO2 + NADH (R00519, EC 1.17.1.9). Catalysed by formate dehydrogenase: SAMEA4384339_0125; formate dehydrogenase major subunit: SAMEA4384339_2138.
D-Gluconic acid => 6-Phospho-D-gluconate. ATP + D-Gluconic acid <=> ADP + 6-Phospho-D-gluconate (R01737, EC 2.7.1.12). Catalysed by gluconokinase: xylB (SAMEA4384339_2298).
Links beta-D-Glucose and D-Glucono-1,5-lactone. beta-D-Glucose + NAD+ <=> D-Glucono-1,5-lactone + NADH + H+ (R01520, EC 1.1.1.47). Catalysed by glucose 1-dehydrogenase: SAMEA4384339_2086.
Links beta-D-Glucose and D-Glucono-1,5-lactone. beta-D-Glucose + NADP+ <=> D-Glucono-1,5-lactone + NADPH + H+ (R01521, EC 1.1.1.47). Catalysed by glucose 1-dehydrogenase: SAMEA4384339_2086.

Name of this pathway: Carbon metabolism - Staphylococcus simiae
KEGG pathway ssim01200
Class: Pathway map

Carbon metabolism is the most basic aspect of life. This map presents an overall view of central carbon metabolism, where the number of carbons is shown for each compound denoted by a circle, excluding a cofactor (CoA, CoM, THF, or THMPT) that is replaced by an asterisk. The map contains carbon utilization pathways of glycolysis (map00010), pentose phosphate pathway (map00030), and citrate cycle (map00020), and six known carbon fixation pathways (map00710 and map00720) as well as some pathways of methane metabolism (map00680). The six carbon fixation pathways are: (1) reductive pentose phosphate cycle (Calvin cycle) in plants and cyanobacteria that perform oxygenic photosynthesis, (2) reductive citrate cycle in photosynthetic green sulfur bacteria and some chemolithoautotrophs, (3) 3-hydroxypropionate bi-cycle in photosynthetic green nonsulfur bacteria, two variants of 4-hydroxybutyrate pathways in Crenarchaeota called (4) hydroxypropionate-hydroxybutyrate cycle and (5) dicarboxylate-hydroxybutyrate cycle, and (6) reductive acetyl-CoA pathway in methanogenic bacteria.

## Modules complete in this genome
Cysteine biosynthesis, serine => cysteine (M00021)
Formaldehyde assimilation, ribulose monophosphate pathway (M00345)
Citrate cycle, first carbon oxidation, oxaloacetate => 2-oxoglutarate (M00010)
Citrate cycle, second carbon oxidation, 2-oxoglutarate => oxaloacetate (M00011)
Glycolysis, core module involving three-carbon compounds (M00002)
Pentose phosphate pathway (Pentose phosphate cycle) (M00004)
PRPP biosynthesis, ribose-5P => PRPP (M00005)
Pentose phosphate pathway, oxidative phase, glucose-6P => ribulose-5P (M00006)
Glycolysis (Embden-Meyerhof pathway), glucose => pyruvate (M00001)
Pentose phosphate pathway, non-oxidative phase, fructose-6P => ribose-5P (M00007)
Citrate cycle (TCA cycle, Krebs cycle) (M00009)
Glycine cleavage system (M00621)
Phosphate acetyltransferase-acetate kinase pathway, acetyl-CoA => acetate (M00579)
Pentose phosphate pathway, archaea, fructose-6P => ribose-5P (M00580)
Pyruvate oxidation, pyruvate => acetyl-CoA (M00307)
